Pathway: Pantothenate and CoA biosynthesis - Metallosphaera sedula MJ1HA
KEGG pathway memj00770
Organism: Metallosphaera sedula MJ1HA (Prokaryotes > Archaea > Thermoproteota > Metallosphaera)
Genes are placed on KEGG's reference pathway by orthology. The organism may not use every step.
Class: Metabolism > Metabolism of cofactors and vitamins

Coenzyme A biosynthesis, archaea, 2-oxoisovalerate => 4-phosphopantoate => CoA (module M00914, partly present)
1) 3-Methyl-2-oxobutanoic acid => 2-Dehydropantoate. 5,10-Methylenetetrahydrofolate + 3-Methyl-2-oxobutanoic acid + H2O <=> Tetrahydrofolate + 2-Dehydropantoate (R01226, EC 2.1.2.11). Catalysed by 3-methyl-2-oxobutanoate hydroxymethyltransferase: MJ1HA_0724.
2) 2-Dehydropantoate <=> (R)-Pantoate. Reaction R02472. No gene is listed for this step.
3) (R)-Pantoate => (R)-4-Phosphopantoate. ATP + (R)-Pantoate <=> ADP + (R)-4-Phosphopantoate (R09378, EC 2.7.1.169). Catalysed by pantoate kinase: MJ1HA_0722.
4) (R)-4-Phosphopantoate => D-4'-Phosphopantothenate. ATP + (R)-4-Phosphopantoate + beta-Alanine <=> AMP + Diphosphate + D-4'-Phosphopantothenate (R09379, EC 6.3.2.36). Catalysed by 4-phosphopantoate---beta-alanine ligase: MJ1HA_0723.
5) D-4'-Phosphopantothenate => (R)-4'-Phosphopantothenoyl-L-cysteine. CTP + D-4'-Phosphopantothenate + L-Cysteine <=> CMP + Diphosphate + (R)-4'-Phosphopantothenoyl-L-cysteine (R04231, EC 6.3.2.5). Catalysed by phosphopantothenoylcysteine decarboxylase / phosphopantothenate---cysteine ligase: MJ1HA_0222.
6) (R)-4'-Phosphopantothenoyl-L-cysteine => Pantetheine 4'-phosphate. (R)-4'-Phosphopantothenoyl-L-cysteine <=> Pantetheine 4'-phosphate + CO2 (R03269, EC 4.1.1.36). Catalysed by phosphopantothenoylcysteine decarboxylase / phosphopantothenate---cysteine ligase: MJ1HA_0222.
7) Pantetheine 4'-phosphate <=> Dephospho-CoA. Reaction R03035. No gene is listed for this step.
8) Dephospho-CoA => CoA. GTP + Dephospho-CoA <=> GDP + CoA (R12608, EC 2.7.1.237). Catalysed by GTP-dependent dephospho-CoA kinase: MJ1HA_2559.

Further reactions
  Pyruvate => (S)-2-Acetolactate. (S)-2-Acetolactate + CO2 <=> 2 Pyruvate (R00226, EC 2.2.1.6). Catalysed by acetolactate synthase I/II/III large subunit: MJ1HA_0526, MJ1HA_1162, MJ1HA_2197.
  (S)-2-Acetolactate => (R)-2,3-Dihydroxy-3-methylbutanoate. (R)-2,3-Dihydroxy-3-methylbutanoate + NADP+ <=> (S)-2-Acetolactate + NADPH + H+ (R04439, EC 1.1.1.86). Catalysed by ketol-acid reductoisomerase: MJ1HA_2195.
  (R)-2,3-Dihydroxy-3-methylbutanoate => 3-Methyl-2-oxobutanoic acid. (R)-2,3-Dihydroxy-3-methylbutanoate <=> 3-Methyl-2-oxobutanoic acid + H2O (R04441, EC 4.2.1.9). Catalysed by dihydroxy-acid dehydratase: MJ1HA_0821.
